SRR9275506.asm1 (Gibbons-Lab/2021_microbiome_course_data): Nucleotide Metabolism
Organism: an organism or community that the file does not name
11 reactions and 11 genes.
The model file names no subsystems; reactions are grouped by the subsystem or pathway that their identifiers have in BiGG, VMH, KEGG or MetaCyc, so a group may be only a fragment of its pathway.

1. Adenylate kinase (Inorganic triphosphate), EC 2.7.4.3
   AMP + Inorganic triphosphate ⇌ ADP + Diphosphate  (cytosol)
   Genes: k141_56_170

2. Adenylate kinase (Inorganic triphosphate)
   AMP + Inorganic triphosphate ⇌ ADP + Diphosphate  (cytosol)
   Genes: k141_56_170

3. NCAIR synthetase and NCAIR mutase
   5-amino-1-(5-phospho-D-ribosyl)imidazole + ATP + Bicarbonate → 5-amino-1-(5-phospho-D-ribosyl)imidazole-4-carboxylate + ADP + H+ + Phosphate  (cytosol)
   Genes: k141_56_343 and k141_56_344

4. Aspartate carbamoyltransferase
   L-Aspartate + Carbamoyl phosphate → N-Carbamoyl-L-aspartate + H+ + Phosphate  (cytosol)
   Genes: k141_33_52

5. CMP deaminase, EC 3.5.4.12
   CMP + H2O + H+ → Ammonium + UMP  (cytosol)
   Genes: k141_56_236

6. CTP synthase  NH3, EC 6.3.4.2
   ATP + Ammonium + UTP → ADP + CTP + 2 H+ + Phosphate  (cytosol)
   Genes: k141_33_105

7. Dihydoorotic acid dehydrogenase NAD
   (S)-Dihydroorotate + NAD+ → H+ + NADH + Orotate  (cytosol)
   Genes: k141_33_47

8. Glutamyl-tRNA synthetase
   ATP + L-Glutamate + TRNA (Glu) → AMP + L-Glutamyl-tRNA(Glu) + Diphosphate  (cytosol)
   Genes: k141_56_5

9. 5-Methylcytosine aminohydrolase, EC 3.5.4.1
   5-Methylcytosine + H2O + H+ → Ammonium + Thymine  (cytosol)
   Genes: k141_46_10

10. NAD kinase dTTP
   DTTP + NAD+ ⇌ DTDP + NADP+ + H+  (cytosol)
   Genes: k141_28_186

11. ITP cytidine 5'-phosphotransferase
   Cytidine + ITP → CMP + IDP + H+  (cytosol)
   Genes: k141_54_14